Selenocompound metabolism - Synechocystis sp. PCC 6803 GT-I
KEGG pathway syt00450
Organism: Synechocystis sp. PCC 6803 GT-I (Prokaryotes > Bacteria > Cyanobacteriota > Synechocystis)
The steps and any description are KEGG's general ones. This genome's genes are matched to them by orthology.
Class: Metabolism > Metabolism of other amino acids

[Reactions]
- L-Selenocysteine => L-Alanine + Hydrogen selenide. L-Selenocysteine + Reduced acceptor <=> Hydrogen selenide + L-Alanine + Acceptor (R03599, EC 4.4.1.16). Catalysed by cysteine desulfurase / selenocysteine lyase: nifS (SYNGTI_2582).
- Selenate => Adenylyl selenate. ATP + Selenate <=> Diphosphate + Adenylyl selenate (R04929, EC 2.7.7.4). Catalysed by sulfate adenylyltransferase: met3 (SYNGTI_1760).
- Selenohomocysteine => L-Selenomethionine. Selenohomocysteine + 5-Methyltetrahydropteroyltri-L-glutamate <=> L-Selenomethionine + Tetrahydropteroyltri-L-glutamate (R09365, EC 2.1.1.13). Catalysed by 5-methyltetrahydrofolate--homocysteine methyltransferase: metH (SYNGTI_2474).
- L-Selenomethionine => Selenomethionyl-tRNA(Met). ATP + L-Selenomethionine + tRNA(Met) <=> AMP + Diphosphate + Selenomethionyl-tRNA(Met) (R04773, EC 6.1.1.10). Catalysed by methionyl-tRNA synthetase: metS (SYNGTI_2407).
- Selenite => Hydrogen selenide. Hydrogen selenide + 3 NADP+ + 3 H2O <=> Selenite + 3 NADPH + 5 H+ (R03596, EC 1.8.1.9). Catalysed by thioredoxin reductase (NADPH): slr0600 (SYNGTI_3159).
- Methylselenic acid => Methaneselenol. 2 NADPH + 2 H+ + Methylselenic acid <=> 2 NADP+ + 2 H2O + Methaneselenol (R09372, EC 1.8.1.9). Catalysed by thioredoxin reductase (NADPH): slr0600.
